No description (dengxiao01/model_contorl): Cofactor and Prosthetic Group Biosynthesis
Organism: Thermodesulfovibrio yellowstonii DSM 11347
10 reactions and 10 genes.
The model file names no subsystems; reactions are grouped by the subsystem or pathway that their identifiers have in BiGG, VMH, KEGG or MetaCyc, so a group may be only a fragment of its pathway.

reaction | equation | compartment | EC | gene rule | PMID
mnxr102345 | diphosphate + H(+) + AMP + (R)-pantothenate ⇌ beta-alanine + ATP + (R)-pantoate | generic compartment 1 | 6.3.2.1 | panC;THEYE_A0461 | -
mnxr103400 | H(+) + quinolinate + phosphate + 2 H2O ⇌ iminosuccinate + dihydroxyacetone phosphate | generic compartment 1 | 2.5.1.72 | nadA;THEYE_A0564 | -
mnxr105140 | 4 CO2 + coproporphyrinogen III ⇌ 4 H(+) + uroporphyrinogen III | generic compartment 1 | 4.1.1.37 | hemE;THEYE_A0806 | -
mnxr152878 | adenosylcob(III)inamide-GDP + alpha-ribazole ⇌ GMP + adenosylcob(III)alamin + H(+) | generic compartment 1 | 2.7.8.26 | cobS;THEYE_A1178 | -
mnxr153163 | 4-CDP-2-C-methyl-D-erythritol 2-phosphate + H(+) + ADP ⇌ ATP + 4-CDP-2-C-methyl-D-erythritol | generic compartment 1 | 2.7.1.148 | ispE;THEYE_A1457 | -
mnxr153413 | H(+) + 1-deoxy-D-xylulose 5-phosphate + NADPH ⇌ NADP(+) + 2-C-methyl-D-erythritol 4-phosphate | generic compartment 1 | 1.1.1.267 | dxr;THEYE_A0226 | -
mnxr189646 | GTP + H2O ⇌ H(+) + 7,8-dihydroneopterin 3'-triphosphate + formate | generic compartment 1 | 3.5.4.16 | folE;THEYE_A0673 | -
mnxr96667 | diphosphate + 6-carboxyhexanoyl-CoA + AMP ⇌ heptanedioate + ATP + CoA | generic compartment 1 | 6.2.1.14 | bioW;THEYE_A0810 | -
mnxr97180 | (4R,5S)-dethiobiotin + 3 H(+) + ADP + phosphate ⇌ (7R,8S)-7,8-diammoniononanoate + CO2 + ATP | generic compartment 1 | 6.3.3.3 | bioD;THEYE_A1875 | -
mnxr99850 | (S)-4-amino-5-oxopentanoate ⇌ 5-aminolevulinate | generic compartment 1 | 5.4.3.8 | hemL;THEYE_A0147 | -